One subsystem of Path2Models BMID000000141304, a genome-scale metabolic model of Escherichia coli (strain K12 / DH10B): 10 reactions and 11 genes.
The model assigns no subsystems; reactions are grouped by the KEGG pathway of their KEGG reaction, so a group may be only a fragment of its pathway. Arrows are two-way because the pipeline did not curate directions.

1. R07765, EC 1.3.1.93
   H(+) + NADH(2-) + (2E)-Octadecenoyl-[acp] ⇌ Octadecanoyl-[acyl-carrier protein] + NAD(+)  (intracellular)
   Genes: ECDH10B_1405

2. R07764, EC 4.2.1.134
   H2O + (2E)-Octadecenoyl-[acp] ⇌ 3-Hydroxyoctadecanoyl-[acp]  (intracellular)
   Genes: ECDH10B_0160

3. R07763, EC 1.1.1.100
   H(+) + 3-Oxostearoyl-[acp] + NADPH ⇌ 3-Hydroxyoctadecanoyl-[acp] + NADP(+)  (intracellular)
   Genes: ECDH10B_1165

4. R07759, EC 1.1.1.-, 1.1.1.211, 1.1.1.330
   H(+) + 3-oxooctadecanoyl-CoA(4-) + NADPH ⇌ 3-hydroxyoctadecanoyl-CoA(4-) + NADP(+)  (intracellular)
   Genes: ECDH10B_1165

5. R07762, EC 2.3.1.179, 2.3.1.199, 2.3.1.41
   CO(2) + 3-Oxostearoyl-[acp] + holo-[acyl-carrier protein] ⇌ carboxyacetyl-[acyl-carrier protein] + palmitoyl-[acyl-carrier protein]  (intracellular)
   Genes: ECDH10B_1167 or ECDH10B_2485

6. R07951, EC 4.2.1.-
   H2O + (2E,6Z,9Z,12Z,15Z,18Z)-Tetracosahexa-2,6,9,12,15,18-enoyl-CoA ⇌ (6Z,9Z,12Z,15Z,18Z)-3-Hydroxytetracosapenta-6,9,12,15,18-enoyl-CoA  (intracellular)
   Genes: ECDH10B_2504 or ECDH10B_4035

7. Palmitoyl-CoA hydrolase, EC 3.1.2.2, 3.1.2.22
   H2O + palmitoyl-CoA ⇌ H(+) + palmitate + CoA  (intracellular)
   Genes: ECDH10B_1368 or ECDH10B_0408 or ECDH10B_0451 or ECDH10B_1943

8. Stearoyl-CoA hydrolase, EC 3.1.2.2, 3.1.2.20
   H2O + stearoyl-CoA(4-) ⇌ H(+) + CoA + stearate  (intracellular)
   Genes: ECDH10B_0408 or ECDH10B_0451

9. Oleoyl-CoA hydrolase, EC 3.1.2.-, 3.1.2.2, 3.1.2.20
   H2O + oleoyl-CoA(4-) ⇌ H(+) + CoA + oleate  (intracellular)
   Genes: ECDH10B_0408 or ECDH10B_0451

10. R07935, EC 4.2.1.-, 4.2.1.74
   H2O + (2E,6Z,9Z,12Z,15Z,18Z,21Z)-Tetracosahepta-2,6,9,12,15,18,21-enoyl- CoA ⇌ (6Z,9Z,12Z,15Z,18Z,21Z)-3-Hydroxytetracosahexa-6,9,12,15,18,21- enoyl-CoA  (intracellular)
   Genes: ECDH10B_2504 or ECDH10B_4035

Subsystem: Biosynthesis of unsaturated fatty acids